# Glycolysis / Gluconeogenesis - Haloquadratum walsbyi DSM 16790
KEGG pathway hwa00010
Organism: Haloquadratum walsbyi DSM 16790 (Prokaryotes > Archaea > Methanobacteriota > Haloquadratum)
The steps and any description are KEGG's general ones. This genome's genes are matched to them by orthology.
Class: Metabolism > Carbohydrate metabolism

Glycolysis is the process of converting glucose into pyruvate and generating small amounts of ATP (energy) and NADH (reducing power). It is a central pathway that produces important precursor metabolites: six-carbon compounds of glucose-6P and fructose-6P and three-carbon compounds of glycerone-P, glyceraldehyde-3P, glycerate-3P, phosphoenolpyruvate, and pyruvate. Acetyl-CoA, another important precursor metabolite, is produced by oxidative decarboxylation of pyruvate. When the enzyme genes of this pathway are examined in completely sequenced genomes, the reaction steps of three-carbon compounds from glycerone-P to pyruvate form a conserved core module, which is found in almost all organisms and which sometimes contains operon structures in bacterial genomes. Gluconeogenesis is a synthesis pathway of glucose from noncarbohydrate precursors. It is essentially a reversal of glycolysis with minor variations of alternative paths.

[Glycolysis, core module involving three-carbon compounds (module M00002, complete in this genome)]
1) Glycerone phosphate <=> D-Glyceraldehyde 3-phosphate. D-Glyceraldehyde 3-phosphate <=> Glycerone phosphate (R01015, EC 5.3.1.1). Catalysed by triosephosphate isomerase (TIM): tpiA (HQ_3360A).
2) D-Glyceraldehyde 3-phosphate <=> 3-Phospho-D-glyceroyl phosphate. D-Glyceraldehyde 3-phosphate + Orthophosphate + NAD+ <=> 3-Phospho-D-glyceroyl phosphate + NADH + H+ (R01061, EC 1.2.1.12, 1.2.1.59). Catalysed by glyceraldehyde 3-phosphate dehydrogenase (phosphorylating): gap2 (HQ_1394A); glyceraldehyde-3-phosphate dehydrogenase (NAD(P)+) (phosphorylating): gap1 (HQ_1360A), gap3 (HQ_2025A). Alternatively: D-Glyceraldehyde 3-phosphate + Orthophosphate + NADP+ <=> 3-Phospho-D-glyceroyl phosphate + NADPH + H+ (R01063, EC 1.2.1.59). Catalysed by glyceraldehyde-3-phosphate dehydrogenase (NAD(P)+) (phosphorylating): gap1, gap3.
3) 3-Phospho-D-glyceroyl phosphate <=> 3-Phospho-D-glycerate. ATP + 3-Phospho-D-glycerate <=> ADP + 3-Phospho-D-glyceroyl phosphate (R01512, EC 2.7.2.3). Catalysed by phosphoglycerate kinase: pgk (HQ_1395A).
4) 3-Phospho-D-glycerate <=> 2-Phospho-D-glycerate. 2-Phospho-D-glycerate <=> 3-Phospho-D-glycerate (R01518, EC 5.4.2.12). Catalysed by 2,3-bisphosphoglycerate-independent phosphoglycerate mutase: gpmI (HQ_2781A).
5) 2-Phospho-D-glycerate <=> Phosphoenolpyruvate. 2-Phospho-D-glycerate <=> Phosphoenolpyruvate + H2O (R00658, EC 4.2.1.11). Catalysed by enolase 1/2/3: eno (HQ_2935A).
6) Phosphoenolpyruvate => Pyruvate. ATP + Pyruvate <=> ADP + Phosphoenolpyruvate (R00200, EC 2.7.1.40). Catalysed by pyruvate kinase: pykA (HQ_1573A).

[Glycolysis (Embden-Meyerhof pathway), glucose => pyruvate (module M00001, partly present)]
1) alpha-D-Glucose => alpha-D-Glucose 6-phosphate. ATP + alpha-D-Glucose <=> ADP + alpha-D-Glucose 6-phosphate (R01786, EC 2.7.1.2). Catalysed by glucokinase: glcK (HQ_3108A).
2) alpha-D-Glucose 6-phosphate <=> D-Fructose 6-phosphate (R13199, EC 5.3.1.9). Catalysed by glucose-6-phosphate isomerase: pgi (HQ_3101A).
3) D-Fructose 6-phosphate => D-Fructose 1,6-bisphosphate. Reaction R00756 or R05805. No gene is listed for this step.
4) D-Fructose 1,6-bisphosphate <=> Glycerone phosphate + D-Glyceraldehyde 3-phosphate (R01068, EC 4.1.2.13). Catalysed by fructose-bisphosphate aldolase, class II: fba1 (HQ_2710A); fructose-bisphosphate aldolase / 2-amino-3,7-dideoxy-D-threo-hept-6-ulosonate synthase: fba2 (HQ_1156A).
5) Glycerone phosphate <=> D-Glyceraldehyde 3-phosphate. Reaction R01015 (tpiA), as in step 1 of module M00002.
6) D-Glyceraldehyde 3-phosphate <=> 3-Phospho-D-glyceroyl phosphate. Reaction R01061 (gap2, gap1, gap3), as in step 2 of module M00002. Alternatively: Reaction R01063 (gap1, gap3), as in step 2 of module M00002.
7) 3-Phospho-D-glyceroyl phosphate <=> 3-Phospho-D-glycerate. Reaction R01512 (pgk), as in step 3 of module M00002.
8) 3-Phospho-D-glycerate <=> 2-Phospho-D-glycerate. Reaction R01518 (gpmI), as in step 4 of module M00002.
9) 2-Phospho-D-glycerate <=> Phosphoenolpyruvate. Reaction R00658 (eno), as in step 5 of module M00002.
10) Phosphoenolpyruvate => Pyruvate. Reaction R00200 (pykA), as in step 6 of module M00002.

[Further reactions]
* D-Fructose 1,6-bisphosphate => D-Fructose 6-phosphate. D-Fructose 1,6-bisphosphate + H2O <=> D-Fructose 6-phosphate + Orthophosphate (R00762, EC 3.1.3.11). Catalysed by fructose-1,6-bisphosphatase I: fbp (HQ_1881A).
* Pyruvate <=> Acetyl-CoA. 2 Reduced ferredoxin + Acetyl-CoA + CO2 + 2 H+ <=> 2 Oxidized ferredoxin + Pyruvate + CoA (R01196, EC 1.2.7.1, 1.2.7.11). Catalysed by pyruvate ferredoxin oxidoreductase alpha subunit: porA (HQ_3356A); pyruvate ferredoxin oxidoreductase beta subunit: porB (HQ_3355A); 2-oxoglutarate/2-oxoacid ferredoxin oxidoreductase subunit alpha: korA (HQ_1536A); 2-oxoglutarate/2-oxoacid ferredoxin oxidoreductase subunit beta: korB (HQ_1535A).
* beta-D-Glucose => beta-D-Glucose 6-phosphate. ATP + beta-D-Glucose <=> ADP + beta-D-Glucose 6-phosphate (R01600, EC 2.7.1.2). Catalysed by glucokinase: glcK.
* alpha-D-Glucose 6-phosphate <=> beta-D-Glucose 6-phosphate (R02739, EC 5.3.1.9). Catalysed by glucose-6-phosphate isomerase: pgi.
* alpha-D-Glucose 6-phosphate <=> beta-D-Fructose 6-phosphate (R02740, EC 5.3.1.9). Catalysed by glucose-6-phosphate isomerase: pgi.
* Pyruvate <=> Phosphoenolpyruvate. ATP + Pyruvate + H2O <=> AMP + Phosphoenolpyruvate + Orthophosphate (R00199, EC 2.7.9.2). Catalysed by pyruvate, water dikinase: ppsA1 (HQ_1570A), ppsA2 (HQ_2024A).
* Acetate => Acetyl-CoA. ATP + Acetate + CoA <=> AMP + Diphosphate + Acetyl-CoA (R00235, EC 6.2.1.1). Catalysed by acetyl-CoA synthetase: acs1 (HQ_1538A).
* Acetaldehyde <=> Acetate. Acetaldehyde + NAD+ + H2O <=> Acetate + NADH + H+ (R00710, EC 1.2.1.3). Catalysed by aldehyde dehydrogenase (NAD+): aldH2 (HQ_1972A).
* D-Glucose 1-phosphate <=> alpha-D-Glucose 6-phosphate (R00959, EC 5.4.2.2). Catalysed by phosphomannomutase / phosphoglucomutase: pmm1 (HQ_1024A).

[Compounds on the reference map, across all species]
Pyruvate; Acetyl-CoA; D-Glucose; Acetate; Oxaloacetate; Thiamin diphosphate; Phosphoenolpyruvate; Acetaldehyde; D-Fructose 6-phosphate; D-Glucose 1-phosphate; Glycerone phosphate; D-Glyceraldehyde 3-phosphate; (S)-Lactate; 3-Phospho-D-glycerate; beta-D-Glucose; 3-Phospho-D-glyceroyl phosphate; alpha-D-Glucose; D-Fructose 1,6-bisphosphate; Ethanol; 2-Phospho-D-glycerate; alpha-D-Glucose 6-phosphate; 2,3-Bisphospho-D-glycerate; beta-D-Glucose 6-phosphate; Salicin; 2-(alpha-Hydroxyethyl)thiamine diphosphate; Arbutin; Arbutin 6-phosphate; Salicin 6-phosphate; Enzyme N6-(lipoyl)lysine; Enzyme N6-(dihydrolipoyl)lysine; [Dihydrolipoyllysine-residue acetyltransferase] S-acetyldihydrolipoyllysine

[Modules complete in this genome]
* Glycolysis, core module involving three-carbon compounds (M00002)

[Related pathways]
* Citrate cycle (TCA cycle); Pentose phosphate pathway; Starch and sucrose metabolism; Pyruvate metabolism; Propanoate metabolism; Carbon fixation by Calvin cycle
